Galactose metabolism in Secundilactobacillus silagei JCM 19001
Subsystem of Lactobacillus silagei JCM 19001 strain IWT126 (Tjmoutinho/Lactobacillus), a genome-scale metabolic model of Secundilactobacillus silagei JCM 19001. It holds 15 reactions and 12 genes.
The model file names no subsystems; reactions are grouped by the subsystem or pathway that their identifiers have in BiGG, VMH, KEGG or MetaCyc, so a group may be only a fragment of its pathway.

1. UDPglucose 4-epimerase, EC 5.1.3.2
   UDP-glucose <-> UDP-galactose  (cytosol)
   Genes: 1302250_._4_._peg_._68

2. UDP-D-galactopyranose furanomutase, EC 5.4.99.9
   UDP-galactose <-> UDP-D-galacto-1,4-furanose  (cytosol)
   Genes: 1302250_._4_._peg_._2450

3. UTP:alpha-D-galactose-1-phosphate uridylyltransferase, EC 2.7.7.10
   UTP + D-Galactose 1-phosphate <-> PPi + UDP-galactose  (cytosol)
   Genes: 1302250_._4_._peg_._69

4. D-Galactose 6-phosphate ketol-isomerase, EC 5.3.1.26
   6-Phospho-D-galactose <-> D-Tagatose 6-phosphate  (cytosol)
   Genes: 1302250_._4_._peg_._2314 or 1302250_._4_._peg_._2457 or 1302250_._4_._peg_._2471

5. UTP:D-Tagatose 6-phosphate 1-phosphotransferase, EC 2.7.1.11
   UTP + D-Tagatose 6-phosphate <-> UDP + H+ + D-Tagatose 1,6-biphosphate  (cytosol)
   Genes: 1302250_._4_._peg_._1414 or 1302250_._4_._peg_._277

6. CTP:D-Tagatose 6-phosphate 1-phosphotransferase, EC 2.7.1.11
   CTP + D-Tagatose 6-phosphate <-> H+ + CDP + D-Tagatose 1,6-biphosphate  (cytosol)
   Genes: 1302250_._4_._peg_._1414 or 1302250_._4_._peg_._277

7. ATP:D-tagatose-6-phosphate 1-phosphotransferase, EC 2.7.1.11, 2.7.1.144, 2.7.1.56
   ATP + D-Tagatose 6-phosphate <-> ADP + H+ + D-Tagatose 1,6-biphosphate  (cytosol)
   Genes: (1302250_._4_._peg_._1414 or 1302250_._4_._peg_._277) or 1302250_._4_._peg_._67

8. ITP:D-Tagatose 6-phosphate 1-phosphotransferase, EC 2.7.1.11
   ITP + D-Tagatose 6-phosphate <-> H+ + IDP + D-Tagatose 1,6-biphosphate  (cytosol)
   Genes: 1302250_._4_._peg_._1414 or 1302250_._4_._peg_._277

9. a-galactosidase (stachyose), EC 3.2.1.22
   H2O + Stachyose -> Galactose + Melitose  (cytosol)
   Genes: 1302250_._4_._peg_._610

10. melibiose galactohydrolase, EC 3.2.1.22
   H2O + Melibiose <-> D-Glucose + Galactose  (cytosol)
   Genes: 1302250_._4_._peg_._610

11. ATP:D-galactose 1-phosphotransferase, EC 2.7.1.6
   ATP + Galactose <-> ADP + H+ + D-Galactose 1-phosphate  (cytosol)
   Genes: 1302250_._4_._peg_._67

12. Raffinose galactohydrolase, EC 3.2.1.22
   H2O + Melitose -> Sucrose + Galactose  (cytosol)
   Genes: 1302250_._4_._peg_._610

13. sucrose glucohydrolase, EC 3.2.1.10, 3.2.1.20, 3.2.1.48
   H2O + Sucrose -> D-Glucose + D-Fructose  (cytosol)
   Genes: 1302250_._4_._peg_._2277

14. 2-dehydro-3-deoxy-D-galactonate-6-phosphate D-glyceraldehyde-3-phosphate-lyase (pyruvate-forming), EC 4.1.2.21, 4.1.2.55
   2-Dehydro-3-deoxy-D-galactonate 6-phosphate <-> Pyruvate + Glyceraldehyde3-phosphate  (cytosol)
   Genes: 1302250_._4_._peg_._1560

15. rxn03838, EC 3.2.1.22
   H2O + Manninotriose -> Galactose + Melibiose  (cytosol)
   Genes: 1302250_._4_._peg_._610

Genes: 1302250_._4_._peg_._1414, 1302250_._4_._peg_._277, 1302250_._4_._peg_._67, 1302250_._4_._peg_._68, 1302250_._4_._peg_._2277, 1302250_._4_._peg_._2450, 1302250_._4_._peg_._2314, 1302250_._4_._peg_._2457, 1302250_._4_._peg_._2471, 1302250_._4_._peg_._610, 1302250_._4_._peg_._69, 1302250_._4_._peg_._1560